One subsystem of lane122s000543_bin.1.p (franciscozorrilla/soil_auxo), a genome-scale metabolic model of an organism or community that the file does not name: 4 reactions and 5 genes.
The model file names no subsystems; reactions are grouped by the subsystem or pathway that their identifiers have in BiGG, VMH, KEGG or MetaCyc, so a group may be only a fragment of its pathway.

1. ALAS
   Glycine + H+ + Succinyl-CoA ⇌ 5-Amino-4-oxopentanoate + CO2 + CoA  (cytosol)

2. Betaine-aldehyde dehydrogenase, EC 1.2.1.8
   Betaine aldehyde + H2O + NAD+ → Glycine betaine + 2 H+ + NADH  (cytosol)
   Genes: NODE_3_length_444554_cov_152_577850_384 or NODE_9_length_184793_cov_108_979623_15
   Rhea 15305, 15306; KEGG R02565; MetaNetX MNXR96237

3. Glycine-cleavage complex, EC 1.4.4.2
   Glycine + H+ + Lipoylprotein S2X → S Aminomethyldihydrolipoylprotein CH6NS2X + CO2  (cytosol)
   Genes: NODE_1_length_546875_cov_126_235881_235 or (NODE_1_length_546875_cov_126_235881_235 and NODE_1_length_546875_cov_126_235881_236)
   KEGG R03425; MetaNetX MNXR100067

4. 2-Oxobutanoate dehydrogenase, cytosolic
   2-Oxobutanoate + CoA + NAD+ → CO2 + NADH + Propanoyl-CoA  (cytosol)
   Genes: NODE_9_length_184793_cov_108_979623_92
   Rhea 33223, 33224; MetaNetX MNXR102133

Subsystem: Glycine, serine and threonine metabolism